Carbon fixation pathways in prokaryotes in Beijerinckia indica subsp. indica (strain ATCC 9039 / DSM 1715 / NCIB 8712)
Subsystem of Path2Models BMID000000140532, a genome-scale metabolic model of Beijerinckia indica subsp. indica (strain ATCC 9039 / DSM 1715 / NCIB 8712). It holds 31 reactions and 64 genes.
The model assigns no subsystems; reactions are grouped by the KEGG pathway of their KEGG reaction, so a group may be only a fragment of its pathway. Arrows are two-way because the pipeline did not curate directions.

1. Succinate:CoA ligase (ADP-forming) (MNXR4958_i), EC 6.2.1.4, 6.2.1.5
   ADP + phosphate + succinyl-CoA(5-) ⇌ CoA + succinate(2-) + ATP  (intracellular)
   Genes: Bind_3605 or Bind_3606
   KEGG R00405

2. Succinate:(acceptor) oxidoreductase (MNXR55430_i), EC 1.3.5.1, 1.3.99.1
   H(+) + succinate(2-) + FAD ⇌ H(+) + FADH2 + fumarate(2-)  (intracellular)
   Genes: Bind_2747 or Bind_2749 or Bind_2750 or Bind_2751
   KEGG R00408

3. (S)-malate hydro-lyase (fumarate-forming) (MNXR2338_i), EC 4.2.1.2
   H2O + fumarate(2-) ⇌ (S)-malate  (intracellular)
   Genes: Bind_2916 or Bind_3242
   KEGG R01082

4. (S)-malate:NAD+ oxidoreductase (MNXR3464_i), EC 1.1.1.299, 1.1.1.37, 1.1.1.38
   H(+) + NADH(2-) + oxaloacetate ⇌ NAD(+) + (S)-malate  (intracellular)
   Genes: Bind_3604
   KEGG R00342

5. succinyl-CoA:malate CoA-transferase (MNXR14596_i), EC 2.8.3.-
   succinyl-CoA(5-) + (S)-malate ⇌ (S)-malyl-CoA + succinate(2-)  (intracellular)
   Genes: Bind_3605 or Bind_3606
   KEGG R00406

6. (S)-3-Hydroxybutanoyl-CoA:NAD+ oxidoreductase (MNXR2899_i), EC 1.1.1.157, 1.1.1.211, 1.1.1.35
   H(+) + NADH(2-) + acetoacetyl-CoA(4-) ⇌ (S)-3-hydroxybutanoyl-CoA(4-) + NAD(+)  (intracellular)
   Genes: Bind_1755 or Bind_3269 or Bind_3102
   KEGG R01975

7. (S)-3-Hydroxybutanoyl-CoA hydro-lyase (MNXR1863_i), EC 4.2.1.-, 4.2.1.116, 4.2.1.17, 4.2.1.55
   H2O + crotonoyl-CoA(4-) ⇌ (S)-3-hydroxybutanoyl-CoA(4-)  (intracellular)
   Genes: Bind_0616
   KEGG R03026

8. 5-methyltetrahydrofolate:NAD+ oxidoreductase (MNXR3644_i), EC 1.5.1.20
   H(+) + NADH(2-) + (6R)-5,10-methylenetetrahydrofolate ⇌ 5-methyltetrahydrofolate(2-) + NAD(+)  (intracellular)
   Genes: Bind_1122
   KEGG R07168

9. isocitrate hydro-lyase (cis-aconitate-forming) (MNXR30609_i), EC 4.2.1.3
   H2O + cis-aconitate(3-) ⇌ isocitrate(3-)  (intracellular)
   Genes: Bind_0908 or Bind_1181
   KEGG R01900

10. Isocitrate:NADP+ oxidoreductase (decarboxylating) (MNXR31729_i), EC 1.1.1.42
   CO(2) + 2-oxoglutarate + NADPH ⇌ NADP(+) + isocitrate(3-)  (intracellular)
   Genes: Bind_1133 or Bind_2545
   KEGG R00267

11. 3-oxopropanoate:NADP+ oxidoreductase (CoA-malonylating) (MNXR8994_i), EC 1.2.1.-, 1.2.1.18, 1.2.1.75
   H(+) + malonyl-CoA(5-) + NADPH ⇌ CoA + 3-oxopropanoate + NADP(+)  (intracellular)
   Genes: Bind_0175 or Bind_0618
   KEGG R00740

12. 5,10-methylenetetrahydrofolate:NADP+ oxidoreductase (MNXR3642_i), EC 1.5.1.5
   (6R)-5,10-methylenetetrahydrofolate + NADP(+) ⇌ (6R)-5,10-methenyltetrahydrofolate + NADPH  (intracellular)
   Genes: Bind_0805
   KEGG R01220

13. 5,10-Methenyltetrahydrofolate 5-hydrolase (decyclizing) (MNXR3641_i), EC 3.5.4.9, 6.3.4.3
   H2O + (6R)-5,10-methenyltetrahydrofolate ⇌ H(+) + 10-formyltetrahydrofolate(2-)  (intracellular)
   Genes: Bind_0805
   KEGG R01655

14. Formate:tetrahydrofolate ligase (ADP-forming) (MNXR2319_i), EC 3.5.4.9, 6.3.4.3
   ATP + formate + (6S)-5,6,7,8-tetrahydrofolate ⇌ 10-formyltetrahydrofolate(2-) + ADP + phosphate  (intracellular)
   Genes: Bind_1654 or Bind_1287 or Bind_1292
   KEGG R00943

15. formate:NADP+ oxidoreductase (MNXR6148_i), EC 1.2.1.2, 1.2.1.43
   formate + NADP(+) ⇌ CO(2) + NADPH  (intracellular)
   Genes: Bind_0988 or Bind_0990 or Bind_0991
   KEGG R00134

16. phosphate:oxaloacetate carboxy-lyase (adding phosphate;phosphoenolpyruvate-forming) (MNXR4381_i), EC 4.1.1.31
   H(+) + oxaloacetate + phosphate ⇌ CO(2) + H2O + phosphoenolpyruvate  (intracellular)
   Genes: Bind_0138
   KEGG R00345

17. pyruvate:ferredoxin 2-oxidoreductase (CoA-acetylating) (MNXR56605_i), EC 1.2.7.-, 1.2.7.1
   H(+) + CO(2) + reduced ferredoxin + acetyl-CoA(4-) ⇌ CoA + oxidized ferredoxin + pyruvate  (intracellular)
   Genes: Bind_0119 or Bind_0120 or Bind_0121 or Bind_1505 or Bind_1506 or Bind_1507 or Bind_1508 or Bind_1529 or Bind_3609
   KEGG R01196

18. 2-oxoglutarate:ferredoxin oxidoreductase (decarboxylating) (MNXR3972_i), EC 1.2.7.3
   2 H(+) + CO(2) + 2 reduced ferredoxin + succinyl-CoA(5-) ⇌ CoA + 2 oxidized ferredoxin + 2-oxoglutarate  (intracellular)
   Genes: Bind_1508 or Bind_3607 or Bind_3608 or Bind_3609
   KEGG R01197

19. ATP:pyruvate,phosphate phosphotransferase (MNXR4389_i), EC 2.7.9.1
   pyruvate + ATP + phosphate ⇌ H(+) + diphosphate(3-) + AMP + phosphoenolpyruvate  (intracellular)
   Genes: Bind_1809 or Bind_3095
   KEGG R00206

20. ATP:pyruvate,water phosphotransferase (MNXR4414_i), EC 2.7.9.2
   H2O + pyruvate + ATP ⇌ 2 H(+) + AMP + phosphoenolpyruvate + phosphate  (intracellular)
   Genes: Bind_0630 or Bind_1864 or Bind_2858
   KEGG R00199

21. Acetate:CoA ligase (AMP-forming) (MNXR453_i), EC 6.2.1.1
   diphosphate(3-) + AMP + acetyl-CoA(4-) ⇌ CoA + acetate + ATP  (intracellular)
   Genes: Bind_0053
   KEGG R00235

22. ATP:acetate phosphotransferase (MNXR390_i), EC 2.7.2.1, 2.7.2.15
   acetyl phosphate(2-) + ADP ⇌ acetate + ATP  (intracellular)
   Genes: Bind_0199
   KEGG R00315

23. citrate hydro-lyase (cis-aconitate-forming) (MNXR443_i), EC 4.2.1.3, 4.2.1.4
   H2O + cis-aconitate(3-) ⇌ citrate  (intracellular)
   Genes: Bind_0908 or Bind_1181
   KEGG R01325

24. acetyl-CoA:oxaloacetate C-acetyltransferase [(pro-S)-carboxymethyl-forming, ADP-phosphorylating] (MNXR389_i), EC 2.3.3.8, 4.1.3.6
   CoA + citrate + ATP ⇌ acetyl-CoA(4-) + oxaloacetate + ADP + phosphate  (intracellular)
   Genes: Bind_1409 or Bind_2580 or Bind_1188 or Bind_2534
   KEGG R00352

25. Acetyl-CoA:acetyl-CoA C-acetyltransferase (MNXR341_i), EC 2.3.1.16, 2.3.1.9
   CoA + acetoacetyl-CoA(4-) ⇌ 2 acetyl-CoA(4-)  (intracellular)
   Genes: Bind_0427 or Bind_3058
   KEGG R00238

26. acetyl-CoA:phosphate acetyltransferase (MNXR4502_i), EC 2.3.1.8
   CoA + acetyl phosphate(2-) ⇌ acetyl-CoA(4-) + phosphate  (intracellular)
   Genes: Bind_2202 or Bind_2453
   KEGG R00230

27. Acetyl-CoA:carbon-dioxide ligase (ADP-forming) (MNXR358_i), EC 6.4.1.2
   H(+) + malonyl-CoA(5-) + ADP + phosphate ⇌ acetyl-CoA(4-) + ATP + bicarbonate  (intracellular)
   Genes: Bind_1338 or Bind_1339 or Bind_1987 or Bind_2918 or Bind_3891
   KEGG R00742

28. Propanoyl-CoA:carbon-dioxide ligase (ADP-forming) (MNXR4384_i), EC 6.4.1.3
   H(+) + (S)-methylmalonyl-CoA(5-) + ADP + phosphate ⇌ ATP + bicarbonate + propionyl-CoA(4-)  (intracellular)
   Genes: Bind_1317 or Bind_1318
   KEGG R01859

29. (R)-Methylmalonyl-CoA CoA-carbonylmutase (MNXR3604_i), EC 5.4.99.2
   succinyl-CoA(5-) ⇌ (R)-methylmalonyl-CoA(5-)  (intracellular)
   Genes: Bind_2199 or Bind_2200
   KEGG R00833

30. Methylmalonyl-CoA epimerase (MNXR3601_i), EC 5.1.99.1
   (R)-methylmalonyl-CoA(5-) ⇌ (S)-methylmalonyl-CoA(5-)  (intracellular)
   Genes: Bind_2198
   KEGG R02765

31. 3-Hydroxypropionyl-CoA hydro-lyase (MNXR4458_i), EC 4.2.1.116, 4.2.1.17
   H2O + acryloyl-CoA(4-) ⇌ 3-hydroxypropanoyl-CoA(4-)  (intracellular)
   Genes: Bind_0616
   KEGG R03045

Genes: Bind_0053, Bind_3605, Bind_3606, Bind_2916, Bind_3242, Bind_0908, Bind_1181, Bind_3604, Bind_1755, Bind_3269, Bind_3102, Bind_0616, Bind_0427, Bind_3058, Bind_2199, Bind_2200, Bind_2198, Bind_1317, Bind_1318, Bind_2202, Bind_2453, Bind_0199, Bind_1133, Bind_2545, Bind_0138, Bind_1809, Bind_3095, Bind_1338, Bind_1339, Bind_1987, Bind_2918, Bind_3891, Bind_0175, Bind_0618, Bind_2747, Bind_2749, Bind_2750, Bind_2751, Bind_1122, Bind_0805, Bind_1654, Bind_1287, Bind_1292, Bind_0119, Bind_0120, Bind_0121, Bind_1505, Bind_1506, Bind_1507, Bind_1508, Bind_1529, Bind_3609, Bind_1409, Bind_2580, Bind_1188, Bind_2534, Bind_0630, Bind_1864, Bind_2858, Bind_3607, Bind_3608, Bind_0988, Bind_0990, Bind_0991